One subsystem of AGORA2 Escherichia coli F11, a genome-scale metabolic model of Escherichia coli F11, version 2.01: 4 reactions and 6 genes.

reaction | equation | compartment | EC | gene rule | PMID
Adenine Phosphoribosyltransferase | Adenine + 5-Phospho-alpha-D-ribose 1-diphosphate -> AMP + Diphosphate | cytosol | 2.4.2.7, 2.4.2.8 | ECF11_RS19985 or WP_000127356.1 | -
Guanine Phosphoribosyltransferase | Guanine + 5-Phospho-alpha-D-ribose 1-diphosphate -> GMP + Diphosphate | cytosol | 2.4.2.22, 2.4.2.7, 2.4.2.8 | ECF11_RS15345 or ECF11_RS07950 | -
Hypoxanthine Phosphoribosyltransferase (Hypoxanthine) | Hypoxanthine + 5-Phospho-alpha-D-ribose 1-diphosphate -> IMP + Diphosphate | cytosol | 2.4.2.8 | ECF11_RS15345 | -
uracil phosphoribosyltransferase | 5-Phospho-alpha-D-ribose 1-diphosphate + uracil -> Diphosphate + UMP | cytosol | 2.4.2.9 | (WP_001295473.1 or ECF11_RS16060) and unknown gene | -

Genes: ECF11_RS19985, WP_000127356.1, ECF11_RS15345, ECF11_RS07950, WP_001295473.1, ECF11_RS16060

Subsystem: Nucleotide salvage pathway